One subsystem of IGPS (BioSystemsUM/BioISO), a genome-scale metabolic model of Escherichia coli str. K-12 substr. MG1655: 22 reactions and 24 genes.

reaction | equation | compartment | EC | gene rule | PMID
Alanyl-tRNA synthetase | L-Alanine + ATP + tRNA(Ala) -> L-Alanyl-tRNA(Ala) + AMP + Diphosphate | cytoplasm | 6.1.1.7 | alaS | -
Arginyl-tRNA synthetase | L-Arginine + ATP + tRNA(Arg) -> AMP + L-Arginyl-tRNA(Arg) + Diphosphate | cytoplasm | 6.1.1.19 | argS | -
Asparaginyl-tRNA synthetase | L-Asparagine + ATP + tRNA(Asn) -> AMP + L-Asparaginyl-tRNA(Asn) + Diphosphate | cytoplasm | 6.1.1.22 | asnS | -
Aspartyl-tRNA synthetase | L-Aspartate + ATP + tRNA(Asp) -> AMP + L-Aspartyl-tRNA(Asp) + Diphosphate | cytoplasm | 6.1.1.12 | aspS | -
Cysteinyl-tRNA synthetase | ATP + L-Cysteine + tRNA(Cys) -> AMP + L-Cysteinyl-tRNA(Cys) + Diphosphate | cytoplasm | 6.1.1.16 | cysS | -
Glutaminyl-tRNA synthetase | ATP + L-Glutamine + tRNA(Gln) -> AMP + L-Glutaminyl-tRNA(Gln) + Diphosphate | cytoplasm | 6.1.1.18 | glnS | -
Glycyl-tRNA synthetase | ATP + Glycine + tRNA(Gly) -> AMP + Glycyl-tRNA(Gly) + Diphosphate | cytoplasm | 6.1.1.14 | glyS and glyQ | -
Histidyl-tRNA synthetase | ATP + L-Histidine + tRNA(His) -> AMP + L-Histidyl-tRNA(His) + Diphosphate | cytoplasm | 6.1.1.21 | hisS | -
Isoleucyl-tRNA synthetase | ATP + L-Isoleucine + tRNA(Ile) -> AMP + L-Isoleucyl-tRNA(Ile) + Diphosphate | cytoplasm | 6.1.1.5 | ileS | -
Leucyl-tRNA synthetase | ATP + L-Leucine + tRNA(Leu) -> AMP + L-Leucyl-tRNA(Leu) + Diphosphate | cytoplasm | 6.1.1.4 | leuS | -
Lysyl-tRNA synthetase | ATP + L-Lysine + tRNA(Lys) -> AMP + L-Lysine-tRNA (Lys) + Diphosphate | cytoplasm | 6.1.1.6 | lysU or lysS | -
Methionyl-tRNA synthetase | ATP + L-Methionine + tRNA(Met) -> AMP + L-Methionyl-tRNA (Met) + Diphosphate | cytoplasm | 6.1.1.10 | metG | -
Methionyl-tRNA formyltransferase | 10-Formyltetrahydrofolate + L-Methionyl-tRNA (Met) -> N-Formylmethionyl-tRNA + H+ + 5,6,7,8-Tetrahydrofolate | cytoplasm | 2.1.2.9 | fmt | -
Phenylalanyl-tRNA synthetase | ATP + L-Phenylalanine + tRNA(Phe) -> AMP + L-Phenylalanyl-tRNA(Phe) + Diphosphate | cytoplasm | 6.1.1.20 | pheT and pheS | -
Prolyl-tRNA synthetase | ATP + L-Proline + tRNA(Pro) -> AMP + Diphosphate + L-Prolyl-tRNA(Pro) | cytoplasm | 6.1.1.15 | proS | -
Seryl-tRNA synthetase | ATP + L-Serine + tRNA(Ser) -> AMP + Diphosphate + L-Seryl-tRNA(Ser) | cytoplasm | 6.1.1.11 | serS | -
Seryl-tRNA synthetase (selenocystein) | ATP + L-Serine + tRNA(SeCys) -> AMP + Diphosphate + L-Seryl-tRNA(Sec) | cytoplasm | 6.1.1.11 | serS | -
selenocysteine synthase | Selenophosphate + L-Seryl-tRNA(Sec) -> H+ + Phosphate + L-Selenocysteinyl-tRNA(Sec) | cytoplasm | 2.9.1.1 | selA | -
Threonyl-tRNA synthetase | ATP + L-Threonine + tRNA(Thr) -> AMP + Diphosphate + L-Threonyl-tRNA(Thr) | cytoplasm | 6.1.1.3 | thrS | -
Tryptophanyl-tRNA synthetase | ATP + tRNA(Trp) + L-Tryptophan -> AMP + Diphosphate + L-Tryptophanyl-tRNA(Trp) | cytoplasm | 6.1.1.2 | trpS | -
tyrosyl-tRNA synthetase | ATP + tRNA(Tyr) + L-Tyrosine -> AMP + Diphosphate + L-Tyrosyl-tRNA(Tyr) | cytoplasm | 6.1.1.1 | tyrS | -
Valyl-tRNA synthetase | ATP + tRNA(Val) + L-Valine -> AMP + Diphosphate + L-Valyl-tRNA(Val) | cytoplasm | 6.1.1.9 | valS | -

Subsystem: tRNA Charging